Organism: Methylobacterium mesophilicum SR1.6/6
Category: Metabolic
Propagated by homology from PW001802

Summary
Phospholipids are membrane components in E. coli. The major phospholipids of E. coli are phosphatidylethanolamine, phosphatidylglycerol, and cardiolipin. All phospholipids contain sn-glycerol-3-phosphate esterified with fatty acids at the sn-1 and sn-2 positions. The reaction starts from a glycerone phosphate (dihydroxyacetone phosphate) produced in glycolysis. The glycerone phosphate is transformed into an sn-glycerol 3-phosphate (glycerol 3 phosphate) by NADPH-driven glycerol-3-phosphate dehydrogenase. sn-Glycerol 3-phosphate is transformed to a 1-acyl-sn-glycerol 3-phosphate (lysophosphatidic acid). This can be achieved by an sn-glycerol-3-phosphate acyltransferase that interacts either with a long-chain acyl-CoA or with an acyl-[acp]. The 1-acyl-sn-glycerol 3-phosphate is transformed into a 1,2-diacyl-sn-glycerol 3-phosphate (phosphatidic acid) through a 1-acylglycerol-3-phosphate O-acyltransferase. This compound is then converted into a CPD-diacylglycerol through a CTP phosphatidate cytididyltransferase. CPD-diacylglycerol can be transformed either into an L-1-phosphatidylserine or an L-1-phosphatidylglycerol-phosphate through a phosphatidylserine synthase or a phosphatidylglycerophosphate synthase, respectively. The L-1-phosphatidylserine transforms into L-1-phosphatidylethanolamine through a phosphatidylserine decarboxylase. On the other hand, L-1-phosphatidylglycerol-phosphate gets transformed into an L-1-phosphatidyl-glycerol through a phosphatidylglycerophosphatase. These 2 products combine to produce a cardiolipin and an ethanolamine. The L-1 phosphatidyl-glycerol can also interact with cardiolipin synthase resulting in a glycerol and a cardiolipin.

Pathway: Phospholipid Biosynthesis CL(14:0/18:0/14:0/18:0) (PW671879)